Miscellaneous in Streptococcus agalactiae LMG 15084
Subsystem of AGORA2 Streptococcus agalactiae LMG 15084, a genome-scale metabolic model of Streptococcus agalactiae LMG 15084, version 2.01. It holds 9 reactions and 13 genes.

1. D-Glyceraldehyde 3-phosphate phosphatase (GLYALDPP)
   L-arginine + Glyceraldehyde 3-phosphate <-> proton + L-N2-(2-Carboxyethyl)arginine + hydrogenphosphate  (cytosol)
   Genes: SAG0083_RS115435 or SAG0083_RS118435 or murA or WP_001226242.1

2. Carboxylic Acid Dissociation (H2CO3D), EC 4.2.1.1
   Carbon dioxide + Water <-> proton + Bicarbonate  (cytosol)
   Genes: SAG0083_RS111020 or (WP_000214742.1 or QOR44_RS02155)

3. S-Adenosyl-L-Methionine:tRNA Guanine N7-Methyltransferase; (HMR_9520), EC 2.1.1.33
   tRNA-Containing-N7-Methylguanine + S-Adenosyl-L-homocysteine + proton <-> tRNA-Guanine + S-Adenosyl-L-methionine  (cytosol)
   Genes: WP_000670052.1

4. alcohol:NAD+ oxidoreductase (OHNADOR)
   2-Hydroxymethylnaphthalene + Nicotinamide adenine dinucleotide <-> 2-Naphthaldehyde + proton + Nicotinamide adenine dinucleotide - reduced  (cytosol)
   Genes: SAG0083_RS120560 or SAG0083_RS120565 or QOR44_RS07990 or SAG0083_RS120765

5. alcohol:NAD+ oxidoreductase (OHOR)
   1-Hydroxymethylnaphthalene + Nicotinamide adenine dinucleotide <-> 1-Naphthaldehyde + proton + Nicotinamide adenine dinucleotide - reduced  (cytosol)
   Genes: SAG0083_RS120560 or SAG0083_RS120565 or QOR44_RS07990 or SAG0083_RS120765

6. primary_alcohol:NAD+ oxidoreductase (POHNADOR)
   Primary alcohol + Nicotinamide adenine dinucleotide <-> Aldehyde + proton + Nicotinamide adenine dinucleotide - reduced  (cytosol)
   Genes: SAG0083_RS120765 or QOR44_RS07990 or SAG0083_RS120565 or SAG0083_RS120560

7. Secondary_alcohol:NAD+ oxidoreductase (SOHOR)
   Secondary alcohol + Nicotinamide adenine dinucleotide <-> proton + Ketone + Nicotinamide adenine dinucleotide - reduced  (cytosol)
   Genes: SAG0083_RS120560 or SAG0083_RS120565 or QOR44_RS07990 or SAG0083_RS120765

8. CTP:D-Tagatose 6-Phosphate 1-Phosphotransferase (r0610)
   D-tagatofuranose 6-phosphate(2-) + CTP <-> D-tagatofuranose 1,6-bisphosphate(4-) + CDP + proton  (cytosol)
   Genes: SAG0083_RS118845

9. ITP:D-Tagatose 6-Phosphate 1-Phosphotransferase (r0611)
   D-tagatofuranose 6-phosphate(2-) + ITP(3-) <-> D-tagatofuranose 1,6-bisphosphate(4-) + proton + IDP(3-)  (cytosol)
   Genes: SAG0083_RS118845